2702.94 (emmamglass/bacterialvaginosis_interactions): Sphingolipid metabolism
Organism: Gardnerella vaginalis
5 reactions and 5 genes.
The model file names no subsystems; reactions are grouped by the subsystem or pathway that their identifiers have in BiGG, VMH, KEGG or MetaCyc, so a group may be only a fragment of its pathway.
The model names genes by KEGG entries, such as vir:X953_15095. These are probably homologs, not this organism's own genes.

reaction | equation | compartment | EC | gene rule | PMID
Sulfatide sulfohydrolase | Sulfatide + H2O <=> Cerebroside + Sulfate + H+ | cytosol | 3.1.6.1, 3.1.6.8 | vir:X953_15095 | -
Digalactosylceramide galactohydrolase | Digalactosylceramide + H2O <=> beta D-Galactose + Cerebroside | cytosol | 3.2.1.22 | sij:SCIP_0052 | -
R06099 | LacCer + H2O <=> alpha-D-Galactose + Glucocerebroside | cytosol | 3.2.1.23 | bdn:BBDE_1563 or bde:BDP_0222 | -
D-Glucosyl-N-acylsphingosine glucohydrolase | Glucocerebroside + H2O <=> Ceramide + ALPHA-D-GLUCOSE | cytosol | 3.2.1.45 | sij:SCIP_1055 | -
Sphinganine-1-phosphate pamlmitaldehyde-lyase | Sphinganine 1-phosphate <=> Phosphoethanolamine + Hexadecanal | cytosol | 4.1.2.27 | - | -